Polyprenyl Metabolism in an organism or community that the file does not name
Subsystem of SRR9219910.asm1 (Gibbons-Lab/2021_microbiome_course_data), a genome-scale metabolic model of an organism or community that the file does not name. It holds 6 reactions and 4 genes.
The model file names no subsystems; reactions are grouped by the subsystem or pathway that their identifiers have in BiGG, VMH, KEGG or MetaCyc, so a group may be only a fragment of its pathway.

reaction | equation | compartment | EC | gene rule | PMID
HMEDS | 2-C-methyl-D-erythritol 2,4-cyclodiphosphate + 2 Reduced ferredoxin => 2 Oxidized ferredoxin + H2O + Hmbpp c | cytosol | - | k141_101_35 | -
HMEDR | 2 H+ + Hmbpp c + NADH => H2O + Isopentenyl diphosphate + NAD+ | cytosol | - | k141_32_108 | -
Decaprenyl synthase | Farnesyl diphosphate + 7 Isopentenyl diphosphate => All trans Decaprenyl diphosphate + 7 Diphosphate | cytosol | 2.5.1.91 | k141_193_29 or k141_52_31 | -
Undecaprenyl-diphosphate synthase | All trans Decaprenyl diphosphate + Isopentenyl diphosphate + H+ => Diphosphate + Undecaprenyl diphosphate | cytosol | - | k141_193_29 | -
IPDPUDCT | Geranylgeranyl diphosphate + 7 Isopentenyl diphosphate + H+ => 7 Diphosphate + Undecaprenyl diphosphate | cytosol | - | k141_193_29 | -
2C-methyl-D-erythritol 2,4 cyclodiphosphate dehydratase | 2-C-methyl-D-erythritol 2,4-cyclodiphosphate + H+ => 1-hydroxy-2-methyl-2-(E)-butenyl 4-diphosphate + H2O | cytosol | - | k141_101_35 | -

Genes: k141_193_29, k141_52_31, k141_32_108, k141_101_35